One subsystem of OGnewestmodelSEPT21 (diCenzo-Lab/011_2023_Soybean_FBA), a genome-scale metabolic model of an organism or community that the file does not name: 672 reactions and 10 genes (part 2 of 4).
The model file names no subsystems; reactions are grouped by the subsystem or pathway that their identifiers have in BiGG, VMH, KEGG or MetaCyc, so a group may be only a fragment of its pathway.

178. Root R AMP cp
   Root_AMP [cytosol] + 0.25 Root_ATP [cytosol] -> 0.25 Root_ADP [cytosol] + Root_AMP [compartment p] + 0.25 Root_PROTON [cytosol] + 0.25 Root_Pi [cytosol]

179. Root R AMP pc
   Root_AMP [compartment p] + 0.25 Root_ATP [cytosol] -> 0.25 Root_ADP [cytosol] + Root_AMP [cytosol] + 0.25 Root_PROTON [cytosol] + 0.25 Root_Pi [cytosol]

180. Root R ARG cm
   Root_ARG [cytosol] + 0.25 Root_ATP [cytosol] -> 0.25 Root_ADP [cytosol] + Root_ARG [mitochondrion] + 0.25 Root_PROTON [cytosol] + 0.25 Root_Pi [cytosol]

181. Root R ARG ORNITHINE mc
   Root_ARG [mitochondrion] + Root_L-ORNITHINE [cytosol] <-> Root_ARG [cytosol] + Root_L-ORNITHINE [mitochondrion]

182. Root R ARG mc
   Root_ARG [mitochondrion] + 0.25 Root_ATP [cytosol] -> 0.25 Root_ADP [cytosol] + Root_ARG [cytosol] + 0.25 Root_PROTON [cytosol] + 0.25 Root_Pi [cytosol]

183. Root R Alpha-Linolenate cp
   0.25 Root_ATP [cytosol] + Root_LINOLENIC_ACID [cytosol] -> 0.25 Root_ADP [cytosol] + Root_LINOLENIC_ACID [compartment p] + 0.25 Root_PROTON [mitochondrion] + 0.25 Root_Pi [mitochondrion]

184. Root R Alpha-Linolenate pc
   0.25 Root_ATP [cytosol] + Root_LINOLENIC_ACID [compartment p] -> 0.25 Root_ADP [cytosol] + 0.25 Root_PROTON [mitochondrion] + 0.25 Root_Pi [mitochondrion] + Root_LINOLENIC_ACID [cytosol]

185. Root R CPD-4211 cx
   0.25 Root_ATP [cytosol] + Root_CPD-4211 [cytosol] -> 0.25 Root_ADP [cytosol] + Root_CPD-4211 [compartment x] + 0.25 Root_PROTON [cytosol] + 0.25 Root_Pi [cytosol]

186. Root R CPD-4211 xc
   0.25 Root_ATP [cytosol] + Root_CPD-4211 [compartment x] -> 0.25 Root_ADP [cytosol] + Root_CPD-4211 [cytosol] + 0.25 Root_PROTON [cytosol] + 0.25 Root_Pi [cytosol]

187. Root R CPD-499 cx
   0.25 Root_ATP [cytosol] + Root_CPD-499 [cytosol] -> 0.25 Root_ADP [cytosol] + Root_CPD-499 [compartment x] + 0.25 Root_PROTON [cytosol] + 0.25 Root_Pi [cytosol]

188. Root R CPD-499 xc
   0.25 Root_ATP [cytosol] + Root_CPD-499 [compartment x] -> 0.25 Root_ADP [cytosol] + Root_CPD-499 [cytosol] + 0.25 Root_PROTON [cytosol] + 0.25 Root_Pi [cytosol]

189. Root R CYS cm
   0.25 Root_ATP [cytosol] + Root_CYS [cytosol] -> 0.25 Root_ADP [cytosol] + Root_CYS [mitochondrion] + 0.25 Root_PROTON [cytosol] + 0.25 Root_Pi [cytosol]

190. Root R CYS mc
   0.25 Root_ATP [cytosol] + Root_CYS [mitochondrion] -> 0.25 Root_ADP [cytosol] + Root_CYS [cytosol] + 0.25 Root_PROTON [cytosol] + 0.25 Root_Pi [cytosol]

191. Root R CYS cp
   0.25 Root_ATP [cytosol] + Root_CYS [cytosol] -> 0.25 Root_ADP [cytosol] + Root_CYS [compartment p] + 0.25 Root_PROTON [cytosol] + 0.25 Root_Pi [cytosol]

192. Root R CYS pc
   0.25 Root_ATP [cytosol] + Root_CYS [compartment p] -> 0.25 Root_ADP [cytosol] + Root_CYS [cytosol] + 0.25 Root_PROTON [cytosol] + 0.25 Root_Pi [cytosol]

193. Root R DELTA3-ISOPENTENYL-PP cp
   0.25 Root_ATP [cytosol] + Root_DELTA3-ISOPENTENYL-PP [cytosol] -> 0.25 Root_ADP [cytosol] + Root_DELTA3-ISOPENTENYL-PP [compartment p] + 0.25 Root_PROTON [cytosol] + 0.25 Root_Pi [cytosol]

194. Root R DELTA3-ISOPENTENYL-PP pc
   0.25 Root_ATP [cytosol] + Root_DELTA3-ISOPENTENYL-PP [compartment p] -> 0.25 Root_ADP [cytosol] + Root_DELTA3-ISOPENTENYL-PP [cytosol] + 0.25 Root_PROTON [cytosol] + 0.25 Root_Pi [cytosol]

195. Root R DI-H-OROTATE cp
   0.25 Root_ATP [cytosol] + Root_DI-H-OROTATE [cytosol] -> 0.25 Root_ADP [cytosol] + Root_DI-H-OROTATE [compartment p] + 0.25 Root_PROTON [cytosol] + 0.25 Root_Pi [cytosol]

196. Root R DI-H-OROTATE pc
   0.25 Root_ATP [cytosol] + Root_DI-H-OROTATE [compartment p] -> 0.25 Root_ADP [cytosol] + Root_DI-H-OROTATE [cytosol] + 0.25 Root_PROTON [cytosol] + 0.25 Root_Pi [cytosol]

197. Root R DUMP cm
   0.25 Root_ATP [cytosol] + Root_DUMP [cytosol] -> 0.25 Root_ADP [cytosol] + Root_DUMP [mitochondrion] + 0.25 Root_PROTON [cytosol] + 0.25 Root_Pi [cytosol]

198. Root R DUMP mc
   0.25 Root_ATP [cytosol] + Root_DUMP [mitochondrion] -> 0.25 Root_ADP [cytosol] + Root_DUMP [cytosol] + 0.25 Root_PROTON [cytosol] + 0.25 Root_Pi [cytosol]

199. Root R FORMATE cp
   0.25 Root_ATP [cytosol] + Root_FORMATE [cytosol] -> 0.25 Root_ADP [cytosol] + Root_FORMATE [compartment p] + 0.25 Root_PROTON [cytosol] + 0.25 Root_Pi [cytosol]

200. Root R FORMATE pc
   0.25 Root_ATP [cytosol] + Root_FORMATE [compartment p] -> 0.25 Root_ADP [cytosol] + Root_FORMATE [cytosol] + 0.25 Root_PROTON [cytosol] + 0.25 Root_Pi [cytosol]

201. Root R FUM cp
   0.25 Root_ATP [cytosol] + Root_FUM [cytosol] -> 0.25 Root_ADP [cytosol] + Root_FUM [compartment p] + 0.25 Root_PROTON [cytosol] + 0.25 Root_Pi [cytosol]

202. Root R FUM pc
   0.25 Root_ATP [cytosol] + Root_FUM [compartment p] -> 0.25 Root_ADP [cytosol] + Root_FUM [cytosol] + 0.25 Root_PROTON [cytosol] + 0.25 Root_Pi [cytosol]

203. Root R GLYCERATE cp
   0.25 Root_ATP [cytosol] + Root_GLYCERATE [cytosol] -> 0.25 Root_ADP [cytosol] + Root_GLYCERATE [compartment p] + 0.25 Root_PROTON [cytosol] + 0.25 Root_Pi [cytosol]

204. Root R GLYCERATE pc
   0.25 Root_ATP [cytosol] + Root_GLYCERATE [compartment p] -> 0.25 Root_ADP [cytosol] + Root_GLYCERATE [cytosol] + 0.25 Root_PROTON [cytosol] + 0.25 Root_Pi [cytosol]

205. Root R GLYOX cp
   0.25 Root_ATP [cytosol] + Root_GLYOX [cytosol] -> 0.25 Root_ADP [cytosol] + Root_GLYOX [compartment p] + 0.25 Root_PROTON [cytosol] + 0.25 Root_Pi [cytosol]

206. Root R GLYOX pc
   0.25 Root_ATP [cytosol] + Root_GLYOX [compartment p] -> 0.25 Root_ADP [cytosol] + Root_GLYOX [cytosol] + 0.25 Root_PROTON [cytosol] + 0.25 Root_Pi [cytosol]

207. Root R GLYOX cx
   0.25 Root_ATP [cytosol] + Root_GLYOX [cytosol] -> 0.25 Root_ADP [cytosol] + Root_GLYOX [compartment x] + 0.25 Root_PROTON [cytosol] + 0.25 Root_Pi [cytosol]

208. Root R GLYOX xc
   0.25 Root_ATP [cytosol] + Root_GLYOX [compartment x] -> 0.25 Root_ADP [cytosol] + Root_GLYOX [cytosol] + 0.25 Root_PROTON [cytosol] + 0.25 Root_Pi [cytosol]

209. Root R ASCORBATE CPD-330 mc
   Root_ASCORBATE [mitochondrion] + Root_CPD-330 [cytosol] <-> Root_ASCORBATE [cytosol] + Root_CPD-330 [mitochondrion]

210. Root R CO2 mc
   Root_CARBON-DIOXIDE [mitochondrion] <-> Root_CARBON-DIOXIDE [cytosol]

211. Root R CO2 pc
   Root_CARBON-DIOXIDE [compartment p] <-> Root_CARBON-DIOXIDE [cytosol]

212. Root R CO2 xc
   Root_CARBON-DIOXIDE [compartment x] <-> Root_CARBON-DIOXIDE [cytosol]

213. Root R GLUTACONYL-COA CO-A mc
   Root_CO-A [cytosol] + Root_GLUTACONYL-COA [mitochondrion] <-> Root_CO-A [mitochondrion] + Root_GLUTACONYL-COA [cytosol]

214. Root R GLUTACONYL-COA CO-A xc
   Root_CO-A [cytosol] + Root_GLUTACONYL-COA [compartment x] <-> Root_CO-A [compartment x] + Root_GLUTACONYL-COA [cytosol]

215. Root R H2O xc
   Root_WATER [compartment x] <-> Root_WATER [cytosol]

216. Root R O2 mc
   Root_OXYGEN-MOLECULE [mitochondrion] <-> Root_OXYGEN-MOLECULE [cytosol]

217. Root R O2 pc
   Root_OXYGEN-MOLECULE [compartment p] <-> Root_OXYGEN-MOLECULE [cytosol]

218. Root R O2 xc
   Root_OXYGEN-MOLECULE [compartment x] <-> Root_OXYGEN-MOLECULE [cytosol]

219. Root R SAM SHAC pc
   Root_ADENOSYL-HOMO-CYS [cytosol] + Root_S-ADENOSYLMETHIONINE [compartment p] <-> Root_ADENOSYL-HOMO-CYS [compartment p] + Root_S-ADENOSYLMETHIONINE [cytosol]

220. Root R UBIQUINONE UBIQUINOL mc
   Root_Ubiquinols [cytosol] + Root_Ubiquinones [mitochondrion] <-> Root_Ubiquinols [mitochondrion] + Root_Ubiquinones [cytosol]

221. Nodule R ARG CITRULLINE mc
   Nodule_L-CITRULLINE [cytosol] + Nodule_MNXM70 [mitochondrion] <-> Nodule_L-CITRULLINE [mitochondrion] + Nodule_MNXM70 [cytosol]

222. Nodule R HIS CITRULLINE mc
   Nodule_L-CITRULLINE [cytosol] + Nodule_MNXM134 [mitochondrion] <-> Nodule_L-CITRULLINE [mitochondrion] + Nodule_MNXM134 [cytosol]

223. Nodule R LYS CITRULLINE mc
   Nodule_L-CITRULLINE [cytosol] + Nodule_MNXM78 [mitochondrion] <-> Nodule_L-CITRULLINE [mitochondrion] + Nodule_MNXM78 [cytosol]

224. Nodule R ORNITHINE CITRULLINE mc
   Nodule_L-CITRULLINE [cytosol] + Nodule_MNXM89689 [mitochondrion] <-> Nodule_L-CITRULLINE [mitochondrion] + Nodule_MNXM89689 [cytosol]

225. Nodule R ARG ORNITHINE mc
   Nodule_MNXM70 [mitochondrion] + Nodule_MNXM89689 [cytosol] <-> Nodule_MNXM70 [cytosol] + Nodule_MNXM89689 [mitochondrion]

226. Nodule R ARG HIS mc
   Nodule_MNXM134 [cytosol] + Nodule_MNXM70 [mitochondrion] <-> Nodule_MNXM134 [mitochondrion] + Nodule_MNXM70 [cytosol]

227. Nodule R HIS ORNITHINE mc
   Nodule_MNXM134 [mitochondrion] + Nodule_MNXM89689 [cytosol] <-> Nodule_MNXM134 [cytosol] + Nodule_MNXM89689 [mitochondrion]

228. Nodule R LYS HIS mc
   Nodule_MNXM134 [cytosol] + Nodule_MNXM78 [mitochondrion] <-> Nodule_MNXM134 [mitochondrion] + Nodule_MNXM78 [cytosol]

229. Nodule R ARG LYS mc
   Nodule_MNXM70 [mitochondrion] + Nodule_MNXM78 [cytosol] <-> Nodule_MNXM70 [cytosol] + Nodule_MNXM78 [mitochondrion]

230. EXCT_for_MNXM70[e]
   0.25 Nodule_ATP [cytosol] + Nodule_MNXM70 [cytosol] -> Bacteroid_MNXM70 [extracellular space] + 0.25 Nodule_ADP [cytosol] + 0.25 Nodule_MNXM1 [cytosol] + 0.25 Nodule_MNXM9 [cytosol]

231. EXCT_rev_MNXM70[e]
   Bacteroid_MNXM70 [extracellular space] + 0.25 Nodule_ATP [cytosol] -> 0.25 Nodule_ADP [cytosol] + 0.25 Nodule_MNXM1 [cytosol] + Nodule_MNXM70 [cytosol] + 0.25 Nodule_MNXM9 [cytosol]

232. Nodule R ATP ADP Pi pc
   Nodule_ADP [cytosol] + Nodule_ATP [compartment p] + Nodule_MNXM9 [cytosol] <-> Nodule_ADP [compartment p] + Nodule_ATP [cytosol] + Nodule_MNXM9 [compartment p]

233. Nodule R AMP ATP xc
   Nodule_AMP [compartment x] + Nodule_ATP [cytosol] <-> Nodule_AMP [cytosol] + Nodule_ATP [compartment x]

234. Nodule R ATP ADP mc
   Nodule_ADP [cytosol] + Nodule_ATP [mitochondrion] <-> Nodule_ADP [mitochondrion] + Nodule_ATP [cytosol]

235. EXCT_for_MNXM3230[e]
   0.25 Nodule_ATP [cytosol] + Nodule_MNXM3230 [cytosol] -> Bacteroid_MNXM3230 [extracellular space] + 0.25 Nodule_ADP [cytosol] + 0.25 Nodule_MNXM1 [cytosol] + 0.25 Nodule_MNXM9 [cytosol]

236. EXCT_rev_MNXM3230[e]
   Bacteroid_MNXM3230 [extracellular space] + 0.25 Nodule_ATP [cytosol] -> 0.25 Nodule_ADP [cytosol] + 0.25 Nodule_MNXM1 [cytosol] + Nodule_MNXM3230 [cytosol] + 0.25 Nodule_MNXM9 [cytosol]

237. Nodule R 2KG ACONITATE mc
   Nodule_2-KETOGLUTARATE [mitochondrion] + Nodule_CIS-ACONITATE [cytosol] + Nodule_MNXM1 [cytosol] <-> Nodule_2-KETOGLUTARATE [cytosol] + Nodule_CIS-ACONITATE [mitochondrion] + Nodule_MNXM1 [mitochondrion]

238. Nodule R 2KG CIT mc
   Nodule_2-KETOGLUTARATE [mitochondrion] + Nodule_MNXM131 [cytosol] + Nodule_MNXM1 [cytosol] <-> Nodule_2-KETOGLUTARATE [cytosol] + Nodule_MNXM131 [mitochondrion] + Nodule_MNXM1 [mitochondrion]

239. Nodule R 2KG ISOCITRATE mc
   Nodule_2-KETOGLUTARATE [mitochondrion] + Nodule_MNXM1 [cytosol] + Nodule_THREO-DS-ISO-CITRATE [cytosol] <-> Nodule_2-KETOGLUTARATE [cytosol] + Nodule_MNXM1 [mitochondrion] + Nodule_THREO-DS-ISO-CITRATE [mitochondrion]

240. Nodule R 2KG MAL mc
   Nodule_2-KETOGLUTARATE [mitochondrion] + Nodule_MNXM98 [cytosol] <-> Nodule_2-KETOGLUTARATE [cytosol] + Nodule_MNXM98 [mitochondrion]

241. Nodule R 2KG MAL pc
   Nodule_2-KETOGLUTARATE [compartment p] + Nodule_MNXM98 [cytosol] <-> Nodule_2-KETOGLUTARATE [cytosol] + Nodule_MNXM98 [compartment p]

242. Nodule R 2KG OAA mc
   Nodule_2-KETOGLUTARATE [mitochondrion] + Nodule_OXALACETIC_ACID [cytosol] <-> Nodule_2-KETOGLUTARATE [cytosol] + Nodule_OXALACETIC_ACID [mitochondrion]

243. Nodule R 2KG SUC mc
   Nodule_2-KETOGLUTARATE [mitochondrion] + Nodule_MNXM25 [cytosol] <-> Nodule_2-KETOGLUTARATE [cytosol] + Nodule_MNXM25 [mitochondrion]

244. Nodule R MAL SUC mc
   Nodule_MNXM25 [cytosol] + Nodule_MNXM98 [mitochondrion] <-> Nodule_MNXM25 [mitochondrion] + Nodule_MNXM98 [cytosol]

245. Nodule R OAA SUC mc
   Nodule_MNXM25 [cytosol] + Nodule_OXALACETIC_ACID [mitochondrion] <-> Nodule_MNXM25 [mitochondrion] + Nodule_OXALACETIC_ACID [cytosol]

246. Nodule R SUC ACONITATE mc
   Nodule_CIS-ACONITATE [cytosol] + Nodule_MNXM1 [cytosol] + Nodule_MNXM25 [mitochondrion] <-> Nodule_CIS-ACONITATE [mitochondrion] + Nodule_MNXM1 [mitochondrion] + Nodule_MNXM25 [cytosol]

247. Nodule R CIT ACONITATE mc
   Nodule_CIS-ACONITATE [cytosol] + Nodule_MNXM131 [mitochondrion] <-> Nodule_CIS-ACONITATE [mitochondrion] + Nodule_MNXM131 [cytosol]

248. Nodule R ISOCITRATE ACONITATE mc
   Nodule_CIS-ACONITATE [cytosol] + Nodule_THREO-DS-ISO-CITRATE [mitochondrion] <-> Nodule_CIS-ACONITATE [mitochondrion] + Nodule_THREO-DS-ISO-CITRATE [cytosol]

249. Nodule R MAL ACONITATE mc
   Nodule_CIS-ACONITATE [cytosol] + Nodule_MNXM1 [cytosol] + Nodule_MNXM98 [mitochondrion] <-> Nodule_CIS-ACONITATE [mitochondrion] + Nodule_MNXM1 [mitochondrion] + Nodule_MNXM98 [cytosol]

250. Nodule R OAA ACONITATE mc
   Nodule_CIS-ACONITATE [cytosol] + Nodule_MNXM1 [cytosol] + Nodule_OXALACETIC_ACID [mitochondrion] <-> Nodule_CIS-ACONITATE [mitochondrion] + Nodule_MNXM1 [mitochondrion] + Nodule_OXALACETIC_ACID [cytosol]

251. Nodule R MAL CIT mc
   Nodule_MNXM131 [cytosol] + Nodule_MNXM1 [cytosol] + Nodule_MNXM98 [mitochondrion] <-> Nodule_MNXM131 [mitochondrion] + Nodule_MNXM1 [mitochondrion] + Nodule_MNXM98 [cytosol]

252. Nodule R CIT ISOCITRATE mc
   Nodule_MNXM131 [mitochondrion] + Nodule_THREO-DS-ISO-CITRATE [cytosol] <-> Nodule_MNXM131 [cytosol] + Nodule_THREO-DS-ISO-CITRATE [mitochondrion]

253. Nodule R OAA CIT mc
   Nodule_MNXM131 [cytosol] + Nodule_MNXM1 [cytosol] + Nodule_OXALACETIC_ACID [mitochondrion] <-> Nodule_MNXM131 [mitochondrion] + Nodule_MNXM1 [mitochondrion] + Nodule_OXALACETIC_ACID [cytosol]

254. Nodule R SUC CIT mc
   Nodule_MNXM131 [cytosol] + Nodule_MNXM1 [cytosol] + Nodule_MNXM25 [mitochondrion] <-> Nodule_MNXM131 [mitochondrion] + Nodule_MNXM1 [mitochondrion] + Nodule_MNXM25 [cytosol]

255. Nodule R MAL ISOCITRATE mc
   Nodule_MNXM1 [cytosol] + Nodule_MNXM98 [mitochondrion] + Nodule_THREO-DS-ISO-CITRATE [cytosol] <-> Nodule_MNXM1 [mitochondrion] + Nodule_MNXM98 [cytosol] + Nodule_THREO-DS-ISO-CITRATE [mitochondrion]

256. Nodule R OAA ISOCITRATE mc
   Nodule_MNXM1 [cytosol] + Nodule_OXALACETIC_ACID [mitochondrion] + Nodule_THREO-DS-ISO-CITRATE [cytosol] <-> Nodule_MNXM1 [mitochondrion] + Nodule_OXALACETIC_ACID [cytosol] + Nodule_THREO-DS-ISO-CITRATE [mitochondrion]

257. Nodule R SUC ISOCITRATE mc
   Nodule_MNXM1 [cytosol] + Nodule_MNXM25 [mitochondrion] + Nodule_THREO-DS-ISO-CITRATE [cytosol] <-> Nodule_MNXM1 [mitochondrion] + Nodule_MNXM25 [cytosol] + Nodule_THREO-DS-ISO-CITRATE [mitochondrion]

258. Nodule R SUC Pi mc
   Nodule_MNXM25 [mitochondrion] + Nodule_MNXM9 [cytosol] <-> Nodule_MNXM25 [cytosol] + Nodule_MNXM9 [mitochondrion]

259. Nodule R SUC SO4 mc
   Nodule_MNXM25 [mitochondrion] + Nodule_MNXM58 [cytosol] <-> Nodule_MNXM25 [cytosol] + Nodule_MNXM58 [mitochondrion]

260. EXCT_for_MNXM25[e]
   0.25 Nodule_ATP [cytosol] + Nodule_MNXM25 [cytosol] -> Bacteroid_MNXM25 [extracellular space] + 0.25 Nodule_ADP [cytosol] + 0.25 Nodule_MNXM1 [cytosol] + 0.25 Nodule_MNXM9 [cytosol]

261. Bacteroid_SUCCt2_2
   2 Bacteroid_MNXM1 [extracellular space] + Bacteroid_MNXM25 [extracellular space] -> 2 Bacteroid_h [cytosol] + Bacteroid_succ [cytosol]
   Genes: Bacteroid_blr3730 and Bacteroid_blr3731 and (Bacteroid_bll1718)

262. Bacteroid_PIt2rpp
   Bacteroid_h [cytosol] + Bacteroid_pi [cytosol] -> Bacteroid_MNXM1 [extracellular space] + Bacteroid_MNXM9 [extracellular space]
   Genes: Bacteroid_bll3022

263. Bacteroid_CITt6
   Bacteroid_MNXM1 [extracellular space] + Bacteroid_cit [cytosol] -> Bacteroid_MNXM131 [extracellular space] + Bacteroid_h [cytosol]
   Genes: Bacteroid_bll1864

264. EXCT_rev_MNXM131[e]
   Bacteroid_MNXM131 [extracellular space] + 0.25 Nodule_ATP [cytosol] -> 0.25 Nodule_ADP [cytosol] + Nodule_MNXM131 [cytosol] + 0.25 Nodule_MNXM1 [cytosol] + 0.25 Nodule_MNXM9 [cytosol]

265. EXCT_for_MNXM131[e]
   0.25 Nodule_ATP [cytosol] + Nodule_MNXM131 [cytosol] -> Bacteroid_MNXM131 [extracellular space] + 0.25 Nodule_ADP [cytosol] + 0.25 Nodule_MNXM1 [cytosol] + 0.25 Nodule_MNXM9 [cytosol]

266. Nodule R Pi H+ pc
   Nodule_MNXM1 [compartment p] + Nodule_MNXM9 [compartment p] <-> Nodule_MNXM1 [cytosol] + Nodule_MNXM9 [cytosol]

267. EXCT_for_MNXM1[e]
   0.25 Nodule_ATP [cytosol] + 0.75 Nodule_MNXM1 [cytosol] -> Bacteroid_MNXM1 [extracellular space] + 0.25 Nodule_ADP [cytosol] + 0.25 Nodule_MNXM9 [cytosol]

268. Bacteroid_FUMt4
   2 Bacteroid_MNXM1 [extracellular space] + Bacteroid_MNXM93 [extracellular space] -> Bacteroid_fum [cytosol] + 2 Bacteroid_h [cytosol]
   Genes: Bacteroid_blr3730 and Bacteroid_blr3731 and (Bacteroid_bll1718)

269. Bacteroid_GLYt2
   Bacteroid_MNXM1 [extracellular space] + Bacteroid_MNXM29 [extracellular space] -> Bacteroid_gly [cytosol] + Bacteroid_h [cytosol]

270. Bacteroid_MALt2
   2 Bacteroid_MNXM1 [extracellular space] + Bacteroid_MNXM98 [extracellular space] -> 2 Bacteroid_h [cytosol] + Bacteroid_mal__L [cytosol]
   Genes: Bacteroid_blr3730 and Bacteroid_blr3731 and (Bacteroid_bll1718)

271. EXCT_rev_MNXM1[e]
   Bacteroid_MNXM1 [extracellular space] + 0.25 Nodule_ATP [cytosol] -> 0.25 Nodule_ADP [cytosol] + 1.25 Nodule_MNXM1 [cytosol] + 0.25 Nodule_MNXM9 [cytosol]

272. Nodule R PROTON cm
   0.25 Nodule_ATP [cytosol] + 0.75 Nodule_MNXM1 [cytosol] -> 0.25 Nodule_ADP [cytosol] + Nodule_MNXM1 [mitochondrion] + 0.25 Nodule_MNXM9 [cytosol]

273. Nodule R 3PGA Pi pc
   Nodule_MNXM126 [compartment p] + Nodule_MNXM9 [cytosol] <-> Nodule_MNXM126 [cytosol] + Nodule_MNXM9 [compartment p]

274. Nodule R DHAP 3PGA pc
   Nodule_DIHYDROXY-ACETONE-PHOSPHATE [compartment p] + Nodule_MNXM126 [cytosol] <-> Nodule_DIHYDROXY-ACETONE-PHOSPHATE [cytosol] + Nodule_MNXM126 [compartment p]

275. Nodule R DHAP Pi pc
   Nodule_DIHYDROXY-ACETONE-PHOSPHATE [compartment p] + Nodule_MNXM9 [cytosol] <-> Nodule_DIHYDROXY-ACETONE-PHOSPHATE [cytosol] + Nodule_MNXM9 [compartment p]

276. Nodule R GAP Pi pc
   Nodule_GAP [compartment p] + Nodule_MNXM9 [cytosol] <-> Nodule_GAP [cytosol] + Nodule_MNXM9 [compartment p]

277. Nodule R GAP 3PGA pc
   Nodule_GAP [compartment p] + Nodule_MNXM126 [cytosol] <-> Nodule_GAP [cytosol] + Nodule_MNXM126 [compartment p]

278. Nodule R X5P Pi pc
   Nodule_MNXM9 [cytosol] + Nodule_XYLULOSE-5-PHOSPHATE [compartment p] <-> Nodule_MNXM9 [compartment p] + Nodule_XYLULOSE-5-PHOSPHATE [cytosol]

279. EXCT_for_MNXM126[e]
   0.25 Nodule_ATP [cytosol] + Nodule_MNXM126 [cytosol] -> Bacteroid_MNXM126 [extracellular space] + 0.25 Nodule_ADP [cytosol] + 0.25 Nodule_MNXM1 [cytosol] + 0.25 Nodule_MNXM9 [cytosol]

280. Bacteroid_3PGt
   Bacteroid_MNXM126 [extracellular space] <-> Bacteroid_3pg [cytosol]

281. EXCT_rev_MNXM126[e]
   Bacteroid_MNXM126 [extracellular space] + 0.25 Nodule_ATP [cytosol] -> 0.25 Nodule_ADP [cytosol] + Nodule_MNXM126 [cytosol] + 0.25 Nodule_MNXM1 [cytosol] + 0.25 Nodule_MNXM9 [cytosol]

282. Nodule R MAL Pi mc
   Nodule_MNXM98 [mitochondrion] + Nodule_MNXM9 [cytosol] <-> Nodule_MNXM98 [cytosol] + Nodule_MNXM9 [mitochondrion]

283. Nodule R GLT MAL pc
   Nodule_MNXM89557 [compartment p] + Nodule_MNXM98 [cytosol] <-> Nodule_MNXM89557 [cytosol] + Nodule_MNXM98 [compartment p]

284. Nodule R GLN GLU mc
   Nodule_MNXM37 [mitochondrion] + Nodule_MNXM89557 [cytosol] <-> Nodule_MNXM37 [cytosol] + Nodule_MNXM89557 [mitochondrion]

285. Nodule R GLN GLU pc
   Nodule_MNXM37 [compartment p] + Nodule_MNXM89557 [cytosol] <-> Nodule_MNXM37 [cytosol] + Nodule_MNXM89557 [compartment p]

286. EXCT_for_MNXM37[e]
   0.25 Nodule_ATP [cytosol] + Nodule_MNXM37 [cytosol] -> Bacteroid_MNXM37 [extracellular space] + 0.25 Nodule_ADP [cytosol] + 0.25 Nodule_MNXM1 [cytosol] + 0.25 Nodule_MNXM9 [cytosol]

287. EXCT_rev_MNXM37[e]
   Bacteroid_MNXM37 [extracellular space] + 0.25 Nodule_ATP [cytosol] -> 0.25 Nodule_ADP [cytosol] + 0.25 Nodule_MNXM1 [cytosol] + Nodule_MNXM37 [cytosol] + 0.25 Nodule_MNXM9 [cytosol]

288. EXCT_for_MNXM9[e]
   0.25 Nodule_ATP [cytosol] + 0.75 Nodule_MNXM9 [cytosol] -> Bacteroid_MNXM9 [extracellular space] + 0.25 Nodule_ADP [cytosol] + 0.25 Nodule_MNXM1 [cytosol]

289. EXCT_rev_MNXM9[e]
   Bacteroid_MNXM9 [extracellular space] + 0.25 Nodule_ATP [cytosol] -> 0.25 Nodule_ADP [cytosol] + 0.25 Nodule_MNXM1 [cytosol] + 1.25 Nodule_MNXM9 [cytosol]

290. Nodule R Pi H+ cm
   0.25 Nodule_ATP [cytosol] + 0.75 Nodule_MNXM9 [cytosol] -> 0.25 Nodule_ADP [cytosol] + 0.25 Nodule_MNXM1 [cytosol] + Nodule_MNXM9 [mitochondrion]

291. EXCT_for_MNXM89557[e]
   0.25 Nodule_ATP [cytosol] + Nodule_MNXM89557 [cytosol] -> Bacteroid_MNXM89557 [extracellular space] + 0.25 Nodule_ADP [cytosol] + 0.25 Nodule_MNXM1 [cytosol] + 0.25 Nodule_MNXM9 [cytosol]

292. EXCT_rev_MNXM89557[e]
   Bacteroid_MNXM89557 [extracellular space] + 0.25 Nodule_ATP [cytosol] -> 0.25 Nodule_ADP [cytosol] + 0.25 Nodule_MNXM1 [cytosol] + Nodule_MNXM89557 [cytosol] + 0.25 Nodule_MNXM9 [cytosol]

293. Nodule R OAA MAL pc
   Nodule_MNXM98 [cytosol] + Nodule_OXALACETIC_ACID [compartment p] <-> Nodule_MNXM98 [compartment p] + Nodule_OXALACETIC_ACID [cytosol]

294. Nodule R OAA MAL mc
   Nodule_MNXM98 [cytosol] + Nodule_OXALACETIC_ACID [mitochondrion] <-> Nodule_MNXM98 [mitochondrion] + Nodule_OXALACETIC_ACID [cytosol]

295. Nodule R OAA SO4 mc
   Nodule_MNXM58 [cytosol] + Nodule_OXALACETIC_ACID [mitochondrion] <-> Nodule_MNXM58 [mitochondrion] + Nodule_OXALACETIC_ACID [cytosol]

296. Nodule R OAA cx
   0.25 Nodule_ATP [cytosol] + Nodule_OXALACETIC_ACID [cytosol] -> 0.25 Nodule_ADP [cytosol] + 0.25 Nodule_MNXM1 [cytosol] + 0.25 Nodule_MNXM9 [cytosol] + Nodule_OXALACETIC_ACID [compartment x]

297. EXCT_for_MNXM98[e]
   0.25 Nodule_ATP [cytosol] + Nodule_MNXM98 [cytosol] -> Bacteroid_MNXM98 [extracellular space] + 0.25 Nodule_ADP [cytosol] + 0.25 Nodule_MNXM1 [cytosol] + 0.25 Nodule_MNXM9 [cytosol]

298. EXCT_rev_MNXM98[e]
   Bacteroid_MNXM98 [extracellular space] + 0.25 Nodule_ATP [cytosol] -> 0.25 Nodule_ADP [cytosol] + 0.25 Nodule_MNXM1 [cytosol] + Nodule_MNXM98 [cytosol] + 0.25 Nodule_MNXM9 [cytosol]

299. EXCT_rev_MNXM15[e]
   Bacteroid_MNXM15 [extracellular space] + Bacteroid_MNXM1 [extracellular space] -> Nodule_MNXM15 [cytosol] + Nodule_MNXM1 [cytosol]

300. EXCT_for_MNXM15[e]
   0.25 Nodule_ATP [cytosol] + Nodule_MNXM15 [cytosol] -> Bacteroid_MNXM15 [extracellular space] + 0.25 Nodule_ADP [cytosol] + 0.25 Nodule_MNXM1 [cytosol] + 0.25 Nodule_MNXM9 [cytosol]

301. Bacteroid_NH3t
   Bacteroid_MNXM15 [extracellular space] <-> Bacteroid_nh3 [cytosol]

302. Nodule R NH3 cm
   0.25 Nodule_ATP [cytosol] + Nodule_MNXM15 [cytosol] -> 0.25 Nodule_ADP [cytosol] + Nodule_MNXM15 [mitochondrion] + 0.25 Nodule_MNXM1 [cytosol] + 0.25 Nodule_MNXM9 [cytosol]

303. EXCT_rev_MNXM25[e]
   Bacteroid_MNXM25 [extracellular space] + 0.25 Nodule_ATP [cytosol] -> 0.25 Nodule_ADP [cytosol] + 0.25 Nodule_MNXM1 [cytosol] + Nodule_MNXM25 [cytosol] + 0.25 Nodule_MNXM9 [cytosol]

304. EXCT_for_MNXM275[e]
   0.25 Nodule_ATP [cytosol] + Nodule_MNXM275 [cytosol] -> Bacteroid_MNXM275 [extracellular space] + 0.25 Nodule_ADP [cytosol] + 0.25 Nodule_MNXM1 [cytosol] + 0.25 Nodule_MNXM9 [cytosol]

305. EXCT_rev_MNXM275[e]
   Bacteroid_MNXM275 [extracellular space] + 0.25 Nodule_ATP [cytosol] -> 0.25 Nodule_ADP [cytosol] + 0.25 Nodule_MNXM1 [cytosol] + Nodule_MNXM275 [cytosol] + 0.25 Nodule_MNXM9 [cytosol]

306. EXCT_for_MNXM75[e]
   0.25 Nodule_ATP [cytosol] + Nodule_MNXM75 [cytosol] -> Bacteroid_MNXM75 [extracellular space] + 0.25 Nodule_ADP [cytosol] + 0.25 Nodule_MNXM1 [cytosol] + 0.25 Nodule_MNXM9 [cytosol]

307. Bacteroid_ACALDt
   Bacteroid_MNXM75 [extracellular space] <-> Bacteroid_acald [cytosol]

308. EXCT_rev_MNXM75[e]
   Bacteroid_MNXM75 [extracellular space] + 0.25 Nodule_ATP [cytosol] -> 0.25 Nodule_ADP [cytosol] + 0.25 Nodule_MNXM1 [cytosol] + Nodule_MNXM75 [cytosol] + 0.25 Nodule_MNXM9 [cytosol]

309. EXCT_for_MNXM398[e]
   0.25 Nodule_ATP [cytosol] + Nodule_MNXM398 [cytosol] -> Bacteroid_MNXM398 [extracellular space] + 0.25 Nodule_ADP [cytosol] + 0.25 Nodule_MNXM1 [cytosol] + 0.25 Nodule_MNXM9 [cytosol]

310. EXCT_rev_MNXM398[e]
   Bacteroid_MNXM398 [extracellular space] + 0.25 Nodule_ATP [cytosol] -> 0.25 Nodule_ADP [cytosol] + 0.25 Nodule_MNXM1 [cytosol] + Nodule_MNXM398 [cytosol] + 0.25 Nodule_MNXM9 [cytosol]

311. EXCT_for_MNXM168[e]
   0.25 Nodule_ATP [cytosol] + Nodule_MNXM168 [cytosol] -> Bacteroid_MNXM168 [extracellular space] + 0.25 Nodule_ADP [cytosol] + 0.25 Nodule_MNXM1 [cytosol] + 0.25 Nodule_MNXM9 [cytosol]

312. EXCT_rev_MNXM168[e]
   Bacteroid_MNXM168 [extracellular space] + 0.25 Nodule_ATP [cytosol] -> 0.25 Nodule_ADP [cytosol] + Nodule_MNXM168 [cytosol] + 0.25 Nodule_MNXM1 [cytosol] + 0.25 Nodule_MNXM9 [cytosol]

313. EXCT_for_MNXM32[e]
   0.25 Nodule_ATP [cytosol] + Nodule_MNXM32 [cytosol] -> Bacteroid_MNXM32 [extracellular space] + 0.25 Nodule_ADP [cytosol] + 0.25 Nodule_MNXM1 [cytosol] + 0.25 Nodule_MNXM9 [cytosol]

314. EXCT_rev_MNXM32[e]
   Bacteroid_MNXM32 [extracellular space] + 0.25 Nodule_ATP [cytosol] -> 0.25 Nodule_ADP [cytosol] + 0.25 Nodule_MNXM1 [cytosol] + Nodule_MNXM32 [cytosol] + 0.25 Nodule_MNXM9 [cytosol]

315. EXCT_for_MNXM91126[e]
   0.25 Nodule_ATP [cytosol] + Nodule_MNXM91126 [cytosol] -> Bacteroid_MNXM91126 [extracellular space] + 0.25 Nodule_ADP [cytosol] + 0.25 Nodule_MNXM1 [cytosol] + 0.25 Nodule_MNXM9 [cytosol]

316. EXCT_rev_MNXM91126[e]
   Bacteroid_MNXM91126 [extracellular space] + 0.25 Nodule_ATP [cytosol] -> 0.25 Nodule_ADP [cytosol] + 0.25 Nodule_MNXM1 [cytosol] + Nodule_MNXM91126 [cytosol] + 0.25 Nodule_MNXM9 [cytosol]

317. EXCT_for_MNXM147[e]
   0.25 Nodule_ATP [cytosol] + Nodule_MNXM147 [cytosol] -> Bacteroid_MNXM147 [extracellular space] + 0.25 Nodule_ADP [cytosol] + 0.25 Nodule_MNXM1 [cytosol] + 0.25 Nodule_MNXM9 [cytosol]

318. EXCT_rev_MNXM147[e]
   Bacteroid_MNXM147 [extracellular space] + 0.25 Nodule_ATP [cytosol] -> 0.25 Nodule_ADP [cytosol] + Nodule_MNXM147 [cytosol] + 0.25 Nodule_MNXM1 [cytosol] + 0.25 Nodule_MNXM9 [cytosol]

319. EXCT_for_MNXM974[e]
   0.25 Nodule_ATP [cytosol] + Nodule_MNXM974 [cytosol] -> Bacteroid_MNXM974 [extracellular space] + 0.25 Nodule_ADP [cytosol] + 0.25 Nodule_MNXM1 [cytosol] + 0.25 Nodule_MNXM9 [cytosol]

320. EXCT_rev_MNXM974[e]
   Bacteroid_MNXM974 [extracellular space] + 0.25 Nodule_ATP [cytosol] -> 0.25 Nodule_ADP [cytosol] + 0.25 Nodule_MNXM1 [cytosol] + Nodule_MNXM974 [cytosol] + 0.25 Nodule_MNXM9 [cytosol]

321. EXCT_for_MNXM42[e]
   0.25 Nodule_ATP [cytosol] + Nodule_MNXM42 [cytosol] -> Bacteroid_MNXM42 [extracellular space] + 0.25 Nodule_ADP [cytosol] + 0.25 Nodule_MNXM1 [cytosol] + 0.25 Nodule_MNXM9 [cytosol]

322. EXCT_rev_MNXM42[e]
   Bacteroid_MNXM42 [extracellular space] + 0.25 Nodule_ATP [cytosol] -> 0.25 Nodule_ADP [cytosol] + 0.25 Nodule_MNXM1 [cytosol] + Nodule_MNXM42 [cytosol] + 0.25 Nodule_MNXM9 [cytosol]

323. Nodule R L-ASPARTATE cp
   0.25 Nodule_ATP [cytosol] + Nodule_MNXM42 [cytosol] -> 0.25 Nodule_ADP [cytosol] + 0.25 Nodule_MNXM1 [cytosol] + Nodule_MNXM42 [compartment p] + 0.25 Nodule_MNXM9 [cytosol]

324. EXCT_for_MNXM1142[e]
   0.25 Nodule_ATP [cytosol] + Nodule_MNXM1142 [cytosol] -> Bacteroid_MNXM1142 [extracellular space] + 0.25 Nodule_ADP [cytosol] + 0.25 Nodule_MNXM1 [cytosol] + 0.25 Nodule_MNXM9 [cytosol]

325. EXCT_rev_MNXM1142[e]
   Bacteroid_MNXM1142 [extracellular space] + 0.25 Nodule_ATP [cytosol] -> 0.25 Nodule_ADP [cytosol] + Nodule_MNXM1142 [cytosol] + 0.25 Nodule_MNXM1 [cytosol] + 0.25 Nodule_MNXM9 [cytosol]

326. EXCT_for_MNXM90[e]
   0.25 Nodule_ATP [cytosol] + Nodule_MNXM90 [cytosol] -> Bacteroid_MNXM90 [extracellular space] + 0.25 Nodule_ADP [cytosol] + 0.25 Nodule_MNXM1 [cytosol] + 0.25 Nodule_MNXM9 [cytosol]

327. EXCT_rev_MNXM90[e]
   Bacteroid_MNXM90 [extracellular space] + 0.25 Nodule_ATP [cytosol] -> 0.25 Nodule_ADP [cytosol] + 0.25 Nodule_MNXM1 [cytosol] + Nodule_MNXM90 [cytosol] + 0.25 Nodule_MNXM9 [cytosol]

328. EXCT_for_MNXM229[e]
   0.25 Nodule_ATP [cytosol] + Nodule_MNXM229 [cytosol] -> Bacteroid_MNXM229 [extracellular space] + 0.25 Nodule_ADP [cytosol] + 0.25 Nodule_MNXM1 [cytosol] + 0.25 Nodule_MNXM9 [cytosol]

329. EXCT_rev_MNXM229[e]
   Bacteroid_MNXM229 [extracellular space] + 0.25 Nodule_ATP [cytosol] -> 0.25 Nodule_ADP [cytosol] + 0.25 Nodule_MNXM1 [cytosol] + Nodule_MNXM229 [cytosol] + 0.25 Nodule_MNXM9 [cytosol]

330. EXCT_for_MNXM761[e]
   0.25 Nodule_ATP [cytosol] + Nodule_MNXM761 [cytosol] -> Bacteroid_MNXM761 [extracellular space] + 0.25 Nodule_ADP [cytosol] + 0.25 Nodule_MNXM1 [cytosol] + 0.25 Nodule_MNXM9 [cytosol]

331. EXCT_rev_MNXM761[e]
   Bacteroid_MNXM761 [extracellular space] + 0.25 Nodule_ATP [cytosol] -> 0.25 Nodule_ADP [cytosol] + 0.25 Nodule_MNXM1 [cytosol] + Nodule_MNXM761 [cytosol] + 0.25 Nodule_MNXM9 [cytosol]

332. EXCT_for_MNXM1191[e]
   0.25 Nodule_ATP [cytosol] + Nodule_MNXM1191 [cytosol] -> Bacteroid_MNXM1191 [extracellular space] + 0.25 Nodule_ADP [cytosol] + 0.25 Nodule_MNXM1 [cytosol] + 0.25 Nodule_MNXM9 [cytosol]

333. EXCT_rev_MNXM1191[e]
   Bacteroid_MNXM1191 [extracellular space] + 0.25 Nodule_ATP [cytosol] -> 0.25 Nodule_ADP [cytosol] + Nodule_MNXM1191 [cytosol] + 0.25 Nodule_MNXM1 [cytosol] + 0.25 Nodule_MNXM9 [cytosol]

334. EXCT_for_MNXM55[e]
   0.25 Nodule_ATP [cytosol] + Nodule_MNXM55 [cytosol] -> Bacteroid_MNXM55 [extracellular space] + 0.25 Nodule_ADP [cytosol] + 0.25 Nodule_MNXM1 [cytosol] + 0.25 Nodule_MNXM9 [cytosol]

335. EXCT_rev_MNXM55[e]
   Bacteroid_MNXM55 [extracellular space] + 0.25 Nodule_ATP [cytosol] -> 0.25 Nodule_ADP [cytosol] + 0.25 Nodule_MNXM1 [cytosol] + Nodule_MNXM55 [cytosol] + 0.25 Nodule_MNXM9 [cytosol]

336. EXCT_for_MNXM460[e]
   0.25 Nodule_ATP [cytosol] + Nodule_MNXM460 [cytosol] -> Bacteroid_MNXM460 [extracellular space] + 0.25 Nodule_ADP [cytosol] + 0.25 Nodule_MNXM1 [cytosol] + 0.25 Nodule_MNXM9 [cytosol]

337. EXCT_rev_MNXM460[e]
   Bacteroid_MNXM460 [extracellular space] + 0.25 Nodule_ATP [cytosol] -> 0.25 Nodule_ADP [cytosol] + 0.25 Nodule_MNXM1 [cytosol] + Nodule_MNXM460 [cytosol] + 0.25 Nodule_MNXM9 [cytosol]

338. EXCT_for_MNXM303[e]
   0.25 Nodule_ATP [cytosol] + Nodule_MNXM303 [cytosol] -> Bacteroid_MNXM303 [extracellular space] + 0.25 Nodule_ADP [cytosol] + 0.25 Nodule_MNXM1 [cytosol] + 0.25 Nodule_MNXM9 [cytosol]

339. Bacteroid_ETOHt
   Bacteroid_MNXM303 [extracellular space] <-> Bacteroid_etoh [cytosol]

340. EXCT_rev_MNXM303[e]
   Bacteroid_MNXM303 [extracellular space] + 0.25 Nodule_ATP [cytosol] -> 0.25 Nodule_ADP [cytosol] + 0.25 Nodule_MNXM1 [cytosol] + Nodule_MNXM303 [cytosol] + 0.25 Nodule_MNXM9 [cytosol]

341. EXCT_for_MNXM56[e]
   0.25 Nodule_ATP [cytosol] + Nodule_MNXM56 [cytosol] -> Bacteroid_MNXM56 [extracellular space] + 0.25 Nodule_ADP [cytosol] + 0.25 Nodule_MNXM1 [cytosol] + 0.25 Nodule_MNXM9 [cytosol]

342. EXCT_rev_MNXM56[e]
   Bacteroid_MNXM56 [extracellular space] + 0.25 Nodule_ATP [cytosol] -> 0.25 Nodule_ADP [cytosol] + 0.25 Nodule_MNXM1 [cytosol] + Nodule_MNXM56 [cytosol] + 0.25 Nodule_MNXM9 [cytosol]

343. EXCT_for_MNXM111[e]
   0.25 Nodule_ATP [cytosol] + Nodule_MNXM111 [cytosol] -> Bacteroid_MNXM111 [extracellular space] + 0.25 Nodule_ADP [cytosol] + 0.25 Nodule_MNXM1 [cytosol] + 0.25 Nodule_MNXM9 [cytosol]

344. Bacteroid_FE2t
   Bacteroid_MNXM111 [extracellular space] -> Bacteroid_fe2 [cytosol]
   Genes: Bacteroid_blr3904

345. EXCT_rev_MNXM111[e]
   Bacteroid_MNXM111 [extracellular space] + 0.25 Nodule_ATP [cytosol] -> 0.25 Nodule_ADP [cytosol] + Nodule_MNXM111 [cytosol] + 0.25 Nodule_MNXM1 [cytosol] + 0.25 Nodule_MNXM9 [cytosol]

Subsystem: Transport